Benzoate degradation - Alpha proteobacterium HIMB59
KEGG pathway apc00362
Organism: Alpha proteobacterium HIMB59 (Prokaryotes > Bacteria > Alphaproteobacteria > unclassified Pelagibacteraceae)
The steps and any description are KEGG's general ones. This genome's genes are matched to them by orthology.
Class: Metabolism > Xenobiotics biodegradation and metabolism

[Reactions]
Cyclohexane-1-carboxylate => trans-4-Hydroxycyclohexanecarboxylate. Cyclohexane-1-carboxylate + 2 Reduced ferredoxin + Oxygen + 2 H+ <=> trans-4-Hydroxycyclohexanecarboxylate + 2 Oxidized ferredoxin + H2O (R13327, EC 1.14.15.40). Catalysed by ferredoxin, 2Fe-2S: HIMB59_00008940.
3-Hydroxypimeloyl-CoA => 3-Oxopimeloyl-CoA. 3-Hydroxypimeloyl-CoA + NAD+ <=> 3-Oxopimeloyl-CoA + NADH + H+ (R05305, EC 1.1.1.35). Catalysed by 3-hydroxyacyl-CoA dehydrogenase: HIMB59_00005790.
Acetoacetyl-CoA => Acetyl-CoA. 2 Acetyl-CoA <=> CoA + Acetoacetyl-CoA (R00238, EC 2.3.1.9). Catalysed by acetyl-CoA C-acetyltransferase: HIMB59_00002740.
